Model Exported from COBRA Toolbox (emilpaulitz/PCM): MetaCyc:pseudouridine degradation
Organism: an organism or community that the file does not name
3 reactions.

- 2 H+, proton + D-Ribose 5-phosphate + Uracil + 0.447505 prot_standard → H2O, water + Pseudouridine 5'-phosphate in the chloroplast. uracil hydro-lyase (adding D-ribose 5-phosphate;pseudouridine-5'-phosphate-forming) (EC 4.2.1.70), no gene assigned. Evidence and GPR from Uniprot or BRENDA
- H2O, water + Pseudouridine 5'-phosphate + 0.447505 prot_standard → 2 H+, proton + D-Ribose 5-phosphate + Uracil in the chloroplast. uracil hydro-lyase (adding D-ribose 5-phosphate;pseudouridine-5'-phosphate-forming) (reversible) (EC 4.2.1.70), no gene assigned. Evidence and GPR from Uniprot or BRENDA
- Adenosine 5-triphosphate + H+, proton + Pseudouridine + 0.447505 prot_standard → Adenosine 5-diphosphate + Pseudouridine 5'-phosphate in the chloroplast. ATP:pseudouridine 5'-phosphotransferase (EC 2.7.1.83), no gene assigned. Evidence and GPR from Uniprot or BRENDA